AGORA2 Bacillus subtilis subsp spizizenii TU B 10: Propanoate metabolism
Organism: Bacillus subtilis subsp spizizenii TU B 10
8 reactions and 13 genes.

reaction | equation | compartment | EC | gene rule | PMID
AACOAT: Acetoacetyl Coenzyme A:Acetate Coa-Transferase | Acetoacetate + ATP + CoA => Acetoacetyl-CoA + AMP + Diphosphate | cytosol | 6.2.1.16 | GYO_RS32105 and (GYO_RS32140 or GYO_RS24685 or lcfB [GYO_RS27975] or GYO_RS28020 or lcfA [GYO_RS36340] or GYO_RS32105) | -
ACCOAL: Acetate Coenzyme A Ligase (ADP-Forming) | ATP + CoA + Propionate => ADP + phosphate + Propanoyl-CoA | cytosol | 6.2.1.13 | acsA [GYO_RS36870] and unknown gene | -
MCITS: 2-Methylcitrate Synthase | H2O + Oxaloacetate + Propanoyl-CoA => 2-methylcitrate(3-) + CoA + H+ | cytosol | 2.3.3.5 | mmgD [GYO_RS34270] | -
MCITD: 2-methylcitrate dehydratase | 2-methylcitrate(3-) => (Z)-but-2-ene-1,2,3-tricarboxylate + H2O | cytosol | 4.2.1.79 | GYO_RS34265 | -
MICITDr: 2-Methylisocitrate Dehydratase | (Z)-but-2-ene-1,2,3-tricarboxylate + H2O <=> (2S,3R)-3-hydroxybutane-1,2,3-tricarboxylate | cytosol | 4.2.1.99 | acnA [GYO_RS31975] | -
MCITL2: methylisocitrate lyase | (2S,3R)-3-hydroxybutane-1,2,3-tricarboxylate <=> Pyruvate + Succinate | cytosol | 4.1.3.30 | prpB [GYO_RS34260] | -
PTA2: Phosphate acetyltransferase | phosphate + Propanoyl-CoA => CoA + Propanoyl phosphate | cytosol | 2.3.1.8 | pta [GYO_RS41340] | -
PPAKr: Propionate kinase | ADP + Propanoyl phosphate <=> ATP + Propionate | cytosol | 2.7.2.1 | GYO_RS36760 | -

Genes: GYO_RS32105, GYO_RS32140, GYO_RS24685, lcfB, GYO_RS28020, lcfA, acsA, GYO_RS34265, prpB, mmgD, acnA, GYO_RS36760, pta